Nitrogen cycle - Yersinia pseudotuberculosis PB1/+ (serotype 1B)
KEGG pathway ypb01310
Organism: Yersinia pseudotuberculosis PB1/+ (serotype 1B) (Prokaryotes > Bacteria > Enterobacteria > Yersinia)
Derived from the reference map by orthology, which does not show that the pathway is active here.
Class: Pathway map

## Dissimilatory nitrate reduction, nitrate => ammonia (module M00530, complete in this genome)
1. Nitrate => Nitrite. Nitrite + Acceptor + H2O <=> Nitrate + Reduced acceptor (R00798, EC 1.7.99.-). Catalysed by nitrate reductase (cytochrome): YPTS_2864; nitrate reductase (cytochrome), electron transfer subunit: YPTS_2863. Alternatively: 2 Ferrocytochrome + Nitrate <=> 2 Ferricytochrome + Nitrite + H2O (R03071, EC 1.9.6.1). Catalysed by nitrate reductase (cytochrome): YPTS_2864.
2. Nitrite => Ammonia. Ammonia + 3 NAD+ + 2 H2O <=> Nitrite + 3 NADH + 3 H+ (R00787, EC 1.7.1.15). Catalysed by nitrite reductase (NADH) large subunit: YPTS_3935; nitrite reductase (NADH) small subunit: YPTS_3936.

## Modules complete in this genome
Dissimilatory nitrate reduction, nitrate => ammonia (M00530)
